Glyoxylate and dicarboxylate metabolism in Gardnerella pickettii 00703Bmash
Subsystem of 698958.3 (emmamglass/bacterialvaginosis_interactions), a genome-scale metabolic model of Gardnerella pickettii 00703Bmash. It holds 3 reactions and 4 genes.
The model file names no subsystems; reactions are grouped by the subsystem or pathway that their identifiers have in BiGG, VMH, KEGG or MetaCyc, so a group may be only a fragment of its pathway.
Gene identifiers with a prefix, such as cgy:CGLY_10085, appear to be sequence matches in KEGG and can belong to other species.

1. Phosphoglycolate Phosphatase, Glyoxysomal (rxn35247_c), EC 3.1.3.18
   2-Phosphoglycolate + H2O → Glycolate + Phosphate  (cytosol)
   Genes: cgy:CGLY_10085 or gvh:HMPREF9231_0751

2. Formyltetrahydrofolate Hydrolase (rxn32194_c), EC 3.5.1.10
   H2O + 10-Formyltetrahydrofolate ⇌ Formate + H+ + Tetrahydrofolate  (cytosol)
   Genes: hae:halTADL_3051

3. 1,2-Ethanediol:Nad+ Oxidoreductase (rxn01305_c), EC 1.1.1.77
   1,2-Ethanediol + NAD ⇌ NADH + H+ + Glycolaldehyde  (cytosol)
   Genes: gvh:HMPREF9231_0868